GFM_MEintmetabat11576_SEED_model (celawson87/reverseEcology): Valine, leucine and isoleucine biosynthesis
Organism: an organism or community that the file does not name
7 reactions and 4 genes.
The model file names no subsystems; reactions are grouped by the subsystem or pathway that their identifiers have in BiGG, VMH, KEGG or MetaCyc, so a group may be only a fragment of its pathway.

1. 3-Carboxy-3-hydroxy-4-methylpentanoate 3-methyl-2-oxobutanoate-lyase (rxn00902_c0), EC 4.1.3.12
   3-Methyl-2-oxobutanoate + H2O + Acetyl-CoA → H+ + 2-Isopropylmalate + CoA  (cytosol_0)
   Genes: kb|g.236129.CDS.39

2. (R)-2,3-Dihydroxy-3-methylpentanoate hydro-lyase (rxn03437_c0), EC 4.2.1.9
   2,3-Dihydroxy-3-methylvalerate → 3MOP + H2O  (cytosol_0)
   Genes: kb|g.236129.CDS.972

3. 3-Isopropylmalate:NAD+ oxidoreductase (rxn03062_c0), EC 1.1.1.85
   NAD + 3-Isopropylmalate ⇌ 2-isopropyl-3-oxosuccinate + H+ + NADH  (cytosol_0)
   Genes: kb|g.236129.CDS.72

4. 2-Oxo-4-methyl-3-carboxypentanoate decarboxylation (rxn01208_c0)
   2-isopropyl-3-oxosuccinate + H+ → CO2 + 4MOP  (cytosol_0)
   Genes: unknown gene

5. (R)-2,3-Dihydroxy-3-methylpentanoate:NADP+ oxidoreductase (rxn03435_c0), EC 1.1.1.86
   NADP + 2,3-Dihydroxy-3-methylvalerate ⇌ H+ + (R)-3-Hydroxy-3-methyl-2-oxopentanoate + NADPH  (cytosol_0)
   Genes: kb|g.236129.CDS.858

6. (S)-2-Aceto-2-hydroxybutanoate:NADP+ oxidoreductase (isomerizing) (rxn03436_c0), EC 5.4.99.3
   2-Aceto-2-hydroxybutanoate ⇌ (R)-3-Hydroxy-3-methyl-2-oxopentanoate  (cytosol_0)
   Genes: kb|g.236129.CDS.858

7. (R)-2,3-Dihydroxy-3-methylbutanoate:NADP+ oxidoreductase (rxn03068_c0), EC 1.1.1.86
   NADP + 2,3-Dihydroxy-isovalerate ⇌ H+ + 2-Oxo-3-hydroxyisovalerate + NADPH  (cytosol_0)
   Genes: kb|g.236129.CDS.858